Sutterella_wadsworthensis_2_1_59BFAA_SEED_model (LuisSoares/MMinte): Lysine degradation
Organism: Sutterella wadsworthensis
3 reactions and 4 genes.
The model file names no subsystems; reactions are grouped by the subsystem or pathway that their identifiers have in BiGG, VMH, KEGG or MetaCyc, so a group may be only a fragment of its pathway.

reaction | equation | compartment | EC | gene rule | PMID
rxn02916_c0: 6-Amino-2-oxohexanoate cyclation | 2-Oxo-6-aminocaproate => H2O + H+ + delta1-Piperideine-2-carboxylate | cytosol_0 | - | unknown gene | -
rxn02045_c0: D-2,6-Diaminohexanoic acid 5,6-aminomutase | D-Lysine <=> 2,5-Diaminohexanoate | cytosol_0 | 5.4.3.4 | RefSeq.742823.3.ADMG01000037.CDS.30043.31326.rev or fig|742823.3.peg.1652 | -
rxn00314_c0: N2 D 1 carboxylethyl L lysine NADP oxidoreductase L lysine forming | H2O + NADP + Lysopine <=> NADPH + Pyruvate + L-Lysine + H+ | cytosol_0 | 1.5.1.16 | RefSeq.742823.3.ADMG01000022.CDS.1431.2234.rev or fig|742823.3.peg.859 | -